# Cardiolipin Biosynthesis CL(14:0/16:1(9Z)/20:1(11Z)/20:4(8Z,11Z,14Z,17Z)) (SMP0096679, PW097702)

Organism: Drosophila melanogaster
Category: Metabolic

## Summary
Cardiolipin (CL) is an important component of the inner mitochondrial membrane where it constitutes about 20% of the total lipid composition. It is essential for the optimal function of numerous enzymes that are involved in mitochondrial energy metabolism (Wikipedia). Cardiolipin biosynthesis occurs mainly in the mitochondria, but there also exists an alternative synthesis route for CDP-diacylglycerol that takes place in the endoplasmic reticulum. This second route may supplement this pathway. All membrane-localized enzymes are coloured dark green in the image. First, dihydroxyacetone phosphate (or glycerone phosphate) from glycolysis is used by the cytosolic enzyme glycerol-3-phosphate dehydrogenase [NAD(+)] to synthesize sn-glycerol 3-phosphate. Second, the mitochondrial outer membrane enzyme glycerol-3-phosphate acyltransferase esterifies an acyl-group to the sn-1 position of sn-glycerol 3-phosphate to form 1-acyl-sn-glycerol 3-phosphate (lysophosphatidic acid or LPA). Third, the enzyme 1-acyl-sn-glycerol-3-phosphate acyltransferase converts LPA into phosphatidic acid (PA or 1,2-diacyl-sn-glycerol 3-phosphate) by esterifying an acyl-group to the sn-2 position of the glycerol backbone. PA is then transferred to the inner mitochondrial membrane to continue cardiolipin synthesis. Fourth, magnesium-dependent phosphatidate cytidylyltransferase catalyzes the conversion of PA into CDP-diacylglycerol. Fifth, CDP-diacylglycerol--glycerol-3-phosphate 3-phosphatidyltransferase synthesizes phosphatidylglycerophosphate (PGP). Sixth, phosphatidylglycerophosphatase and protein-tyrosine phosphatase dephosphorylates PGP to form phosphatidylglycerol (PG). Last, cardiolipin synthase catalyzes the synthesis of cardiolipin by transferring a phosphatidyl group from a second CDP-diacylglycerol to PG. It requires a divalent metal cation cofactor.

## Steps
1. NADH + Dihydroxyacetone phosphate + Hydrogen Ion => NAD + Glycerol 3-phosphate; catalyst: Glycerol-3-phosphate dehydrogenase [NAD(+)], cytoplasmic (Gpdh)
2. Tetradecanoyl-CoA + Glycerol 3-phosphate => Coenzyme A + LPA(14:0/0:0); catalyst: BcDNA.GH07066 (mino)
3. LPA(14:0/0:0) + Palmitoleyl-CoA => Coenzyme A + PA(14:0/16:1(9Z)); catalyst: 1-acyl-sn-glycerol-3-phosphate acyltransferase (Agpat1)
4. Transport: PA(14:0/16:1(9Z)) [Mitochondrial Outer Membrane] => PA(14:0/16:1(9Z)) [Mitochondrial Inner Membrane]
5. Cytidine triphosphate + PA(14:0/16:1(9Z)) => CDP-DG(14:0/16:1(9Z)) + Pyrophosphate; catalyst: Phosphatidate cytidylyltransferase (CdsA-RA); EC 2.7.7.41
6. CDP-DG(14:0/16:1(9Z)) + Glycerol 3-phosphate => Cytidine monophosphate + PGP(14:0/16:1(9Z)); catalyst: CDP-diacylglycerol--glycerol-3-phosphate 3-phosphatidyltransferase (PL D); EC 2.7.8.5
7. Water + PGP(14:0/16:1(9Z)) => PG(14:0/16:1(9Z)) + Phosphate; catalyst: Phosphatidylglycerophosphatase and protein-tyrosine phosphatase 1 (PTPMT1)
8. CDP-DG(20:1(11Z)/20:4(8Z,11Z,14Z,17Z)) + PG(14:0/16:1(9Z)) => Cytidine monophosphate + CL(14:0/16:1(9Z)/20:1(11Z)/20:4(8Z,11Z,14Z,17Z)); catalyst: Probable cardiolipin synthase (CMP-forming) (CLS)

## Linked pathways
Glycolysis via Dihydroxyacetone phosphate

## Proteins
Phosphatidate cytidylyltransferase (CdsA-RA, B6IDT4); BcDNA.GH07066 (mino, Q9Y137); 1-acyl-sn-glycerol-3-phosphate acyltransferase (Agpat1, Q9VYJ4); Glycerol-3-phosphate dehydrogenase [NAD(+)], cytoplasmic (Gpdh, Q9VML0); CDP-diacylglycerol--glycerol-3-phosphate 3-phosphatidyltransferase (PL D, Q9VE36); Phosphatidylglycerophosphatase and protein-tyrosine phosphatase 1 (PTPMT1, Q9VCI6); Probable cardiolipin synthase (CMP-forming) (CLS, Q9VBN4)

## Metabolites
CDP-DG(14:0/16:1(9Z)); CDP-DG(20:1(11Z)/20:4(8Z,11Z,14Z,17Z)); CL(14:0/16:1(9Z)/20:1(11Z)/20:4(8Z,11Z,14Z,17Z)); Coenzyme A; Cytidine monophosphate; Cytidine triphosphate; Dihydroxyacetone phosphate; Glycerol 3-phosphate; Hydrogen Ion; LPA(14:0/0:0); NAD; NADH; PA(14:0/16:1(9Z)); PG(14:0/16:1(9Z)); PGP(14:0/16:1(9Z)); Palmitoleyl-CoA; Phosphate; Pyrophosphate; Tetradecanoyl-CoA; Water